Cardiolipin Biosynthesis CL(16:0/18:0/18:0/i-24:0) (SMP0693592)

Organism: Rattus norvegicus
Category: Metabolite Pathway / Metabolic
Propagated by homology from SMP0238060

Summary:
Cardiolipin (CL) is an important component of the inner mitochondrial membrane where it constitutes about 20% of the total lipid composition. It is essential for the optimal function of numerous enzymes that are involved in mitochondrial energy metabolism (Wikipedia). Cardiolipin biosynthesis occurs mainly in the mitochondria, but there also exists an alternative synthesis route for CDP-diacylglycerol that takes place in the endoplasmic reticulum. This second route may supplement this pathway. All membrane-localized enzymes are coloured dark green in the image. First, dihydroxyacetone phosphate (or glycerone phosphate) from glycolysis is used by the cytosolic enzyme glycerol-3-phosphate dehydrogenase [NAD(+)] to synthesize sn-glycerol 3-phosphate. Second, the mitochondrial outer membrane enzyme glycerol-3-phosphate acyltransferase esterifies an acyl-group to the sn-1 position of sn-glycerol 3-phosphate to form 1-acyl-sn-glycerol 3-phosphate (lysophosphatidic acid or LPA). Third, the enzyme 1-acyl-sn-glycerol-3-phosphate acyltransferase converts LPA into phosphatidic acid (PA or 1,2-diacyl-sn-glycerol 3-phosphate) by esterifying an acyl-group to the sn-2 position of the glycerol backbone. PA is then transferred to the inner mitochondrial membrane to continue cardiolipin synthesis. Fourth, magnesium-dependent phosphatidate cytidylyltransferase catalyzes the conversion of PA into CDP-diacylglycerol. Fifth, CDP-diacylglycerol--glycerol-3-phosphate 3-phosphatidyltransferase synthesizes phosphatidylglycerophosphate (PGP). Sixth, phosphatidylglycerophosphatase and protein-tyrosine phosphatase dephosphorylates PGP to form phosphatidylglycerol (PG). Last, cardiolipin synthase catalyzes the synthesis of cardiolipin by transferring a phosphatidyl group from a second CDP-diacylglycerol to PG. It requires a divalent metal cation cofactor.

References:
PMID 15057822, PMID 22673903, PMID 15489334, PMID 15632090